# Cardiolipin Biosynthesis CL(i-12:0/i-20:0/a-13:0/i-19:0)[rac] (SMP0478692)

Organism: Homo sapiens
Category: Metabolite Pathway / Metabolic

## Description
Cardiolipin (CL) is an important component of the inner mitochondrial membrane where it constitutes about 20% of the total lipid composition. It is essential for the optimal function of numerous enzymes that are involved in mitochondrial energy metabolism (Wikipedia). Cardiolipin biosynthesis occurs mainly in the mitochondria, but there also exists an alternative synthesis route for CDP-diacylglycerol that takes place in the endoplasmic reticulum. This second route may supplement this pathway. All membrane-localized enzymes are coloured dark green in the image. First, dihydroxyacetone phosphate (or glycerone phosphate) from glycolysis is used by the cytosolic enzyme glycerol-3-phosphate dehydrogenase [NAD(+)] to synthesize sn-glycerol 3-phosphate. Second, the mitochondrial outer membrane enzyme glycerol-3-phosphate acyltransferase esterifies an acyl-group to the sn-1 position of sn-glycerol 3-phosphate to form 1-acyl-sn-glycerol 3-phosphate (lysophosphatidic acid or LPA). Third, the enzyme 1-acyl-sn-glycerol-3-phosphate acyltransferase converts LPA into phosphatidic acid (PA or 1,2-diacyl-sn-glycerol 3-phosphate) by esterifying an acyl-group to the sn-2 position of the glycerol backbone. PA is then transferred to the inner mitochondrial membrane to continue cardiolipin synthesis. Fourth, magnesium-dependent phosphatidate cytidylyltransferase catalyzes the conversion of PA into CDP-diacylglycerol. Fifth, CDP-diacylglycerol--glycerol-3-phosphate 3-phosphatidyltransferase synthesizes phosphatidylglycerophosphate (PGP). Sixth, phosphatidylglycerophosphatase and protein-tyrosine phosphatase dephosphorylates PGP to form phosphatidylglycerol (PG). Last, cardiolipin synthase catalyzes the synthesis of cardiolipin by transferring a phosphatidyl group from a second CDP-diacylglycerol to PG. It requires a divalent metal cation cofactor.

## Reactions among these elements
1. Dihydroxyacetone phosphate + NADH => Glycerol 3-phosphate + NAD; catalysed by Glycerol-3-phosphate dehydrogenase [NAD(+)], cytoplasmic (GPD1)
2. Isododecanoyl-CoA + Glycerol 3-phosphate => Coenzyme A + LysoPA(i-12:0/0:0); catalysed by Glycerol-3-phosphate acyltransferase (GPAM)
3. LysoPA(i-12:0/0:0) + Isoeicosanoyl-CoA => PA(i-12:0/i-20:0) + Coenzyme A; catalysed by 1-Acyl-sn-glycerol-3-phosphate acyltransferase epsilon (AGPAT5)
4. Cytidine triphosphate + PA(i-12:0/i-20:0) => Pyrophosphate + CDP-DG(i-12:0/i-20:0); catalysed by Phosphatidate cytidylyltransferase 2 (CDS2)
5. CDP-DG(i-12:0/i-20:0) + Glycerol 3-phosphate => PGP(i-12:0/i-20:0) + Cytidine monophosphate; catalysed by CDP-diacylglycerol--glycerol-3-phosphate 3-phosphatidyltransferase, mitochondrial (PGS1)

## Proteins
Glycerol-3-phosphate dehydrogenase [NAD(+)], cytoplasmic (GPD1, P21695); 1-Acyl-sn-glycerol-3-phosphate acyltransferase epsilon (AGPAT5, Q9NUQ2); Phosphatidate cytidylyltransferase 2 (CDS2, O95674); CDP-diacylglycerol--glycerol-3-phosphate 3-phosphatidyltransferase, mitochondrial (PGS1, Q32NB8); Phosphatidylglycerophosphatase and protein-tyrosine phosphatase 1 (PTPMT1, Q8WUK0); Cardiolipin synthase (CRLS1, Q9UJA2); Glycerol-3-phosphate acyltransferase

## Genes in the diagram
GPAM

## Metabolites
CDP-DG(a-13:0/i-19:0); CDP-DG(i-12:0/i-20:0); Coenzyme A; Cytidine monophosphate; Cytidine triphosphate; Dihydroxyacetone phosphate; Glycerol 3-phosphate; Hydrogen Ion; Isododecanoyl-CoA; Isoeicosanoyl-CoA; LysoPA(i-12:0/0:0); NAD; NADH; PA(i-12:0/i-20:0); PG(16:0/16:0); PGP(i-12:0/i-20:0); Phosphate; Pyrophosphate; Water

## References
PMID 16678169, PMID 21173190, PMID 22409430, PMID 16460752, PMID 24549054, PMID 7772607, PMID 14702039, PMID 17974005